A KEGG organism pathway
Organism: Capsicum annuum (peppers) (Eukaryotes > Plants > Eudicots > Nightshade family)
Genes are placed on KEGG's reference pathway by orthology. The organism may not use every step.

## Reactions
trans-Cinnamate => 4-Coumarate. trans-Cinnamate + [Reduced NADPH---hemoprotein reductase] + Oxygen <=> 4-Coumarate + [Oxidized NADPH---hemoprotein reductase] + H2O (R02253, EC 1.14.14.91). Catalysed by trans-cinnamate 4-monooxygenase: 107875407.
6-Hydroxyhexanoic acid => Adipate semialdehyde. 6-Hydroxyhexanoic acid + NADP+ <=> Adipate semialdehyde + NADPH + H+ (R05231, EC 1.1.1.2). Catalysed by alcohol dehydrogenase (NADP+): 107842839, 107843459.
1-Hydroxymethylnaphthalene => 1-Naphthaldehyde. 1-Hydroxymethylnaphthalene + NAD+ <=> 1-Naphthaldehyde + NADH + H+ (R06917, EC 1.1.1.1). Catalysed by S-(hydroxymethyl)glutathione dehydrogenase / alcohol dehydrogenase: 107842457, 107847267, 107850388, 107866810, 107867453.
(2-Naphthyl)methanol => 2-Naphthaldehyde. (2-Naphthyl)methanol + NAD+ <=> 2-Naphthaldehyde + NADH + H+ (R06927, EC 1.1.1.1). Catalysed by S-(hydroxymethyl)glutathione dehydrogenase / alcohol dehydrogenase: 107842457, 107847267, 107850388, 107866810, 107867453.
Cinnamoyl-CoA => p-Coumaroyl-CoA. Cinnamoyl-CoA + [Reduced NADPH---hemoprotein reductase] + Oxygen <=> p-Coumaroyl-CoA + [Oxidized NADPH---hemoprotein reductase] + H2O (R08815, EC 1.14.14.91). Catalysed by trans-cinnamate 4-monooxygenase: 107875407.

Name of this pathway: Degradation of aromatic compounds - Capsicum annuum (peppers)
KEGG pathway cann01220
Class: Pathway map
